Published model AraGEM: Carotenoid biosynthesis
Organism: Arabidopsis thaliana
25 reactions and 76 genes.
The model file names no subsystems; reactions are grouped by the subsystem or pathway that their identifiers have in BiGG, VMH, KEGG or MetaCyc, so a group may be only a fragment of its pathway.

1. phytoene dehydrogenase, chloroplast / phytoene desaturase (PDS) (R04786_c)
   Phytoene => Hydrogen + Phytofluene  (cytosol)
   Genes: PDS3 [AT4G14210]

2. phytoene dehydrogenase, chloroplast / phytoene desaturase (PDS) (R04787_c)
   Phytofluene <=> zeta-Carotene  (cytosol)
   Genes: PDS3 [AT4G14210]

3. zeta-carotene desaturase (ZDS1) / carotene 7,8-desaturase (R04798_c)
   zeta-Carotene => Hydrogen + Neurosporene  (cytosol)
   Genes: ZDS [AT3G04870]

4. zeta-carotene desaturase (ZDS1) / carotene 7,8-desaturase (R04800_c)
   Neurosporene + Oxygen_c + Reduced acceptor => Acceptor + 2 H2O_c + Lycopene  (cytosol)
   Genes: ZDS [AT3G04870]

5. lycopene beta cyclase (LYC) (R04801_c)
   Acceptor + H+_c + Neurosporene => Reduced acceptor + beta-Zeacarotene  (cytosol)
   Genes: CYP78A8 [AT1G01190] or CYP86A4 [AT1G01600] or CYP77B1 [AT1G11600] or CYP71A18 [AT1G11610] or CYP71B28 [AT1G13090] or CYP71B29 [AT1G13100] or CYP78A5 [AT1G13710] or CYP71A12 [AT2G30750] or CYP71A13 [AT2G30770] or LYC [AT3G10230] or CYP90D1 [AT3G13730] or CYP71B16 [AT3G26150] or CYP71B17 [AT3G26160] or CYP71B19 [AT3G26170] or CYP71B21 [AT3G26190] or CYP71B22 [AT3G26200] or CYP71B23 [AT3G26210] or CYP71B3 [AT3G26220] or CYP71B24 [AT3G26230] or CYP71B25 [AT3G26270] or CYP71B4 [AT3G26280] or CYP71B26 [AT3G26290] or CYP71B34 [AT3G26300] or CYP71B35 [AT3G26310] or CYP71B36 [AT3G26320] or PAD3 [AT3G26830] or BR6OX2 [AT3G30180] or CYP71B38 [AT3G44250] or BT2 [AT3G48360] or CYP76G1 [AT3G52970] or CYP71B5 [AT3G53280] or CYP71B30P [AT3G53290] or CYP71B31 [AT3G53300] or CYP94D2 [AT3G56630] or DES-1-LIKE [AT4G04930] or CYP71A19 [AT4G13290] or CYP71A20 [AT4G13310] or CYP705A2 [AT4G15350] or CYP705A3 [AT4G15360] or CYP82C4 [AT4G31940] or FAH1 [AT4G36220] or ROT3 [AT4G36380] or CYP81H1 [AT4G37310] or CYP81D5 [AT4G37320] or CYP81D4 [AT4G37330] or CYP81D3 [AT4G37340] or CYP81D2 [AT4G37360] or CYP81D8 [AT4G37370] or CYP81F3 [AT4G37400] or CYP81F4 [AT4G37410] or CYP91A2 [AT4G37430] or CYP84A4 [AT5G04330] or CYP77A9 [AT5G04630] or CYP77A4 [AT5G04660] or CPD [AT5G05690] or CYP78A7 [AT5G09970] or CYP86B1 [AT5G23190] or CYP71A15 [AT5G24950] or CYP71A14 [AT5G24960] or CYP71B11 [AT5G25120] or CYP71B12 [AT5G25130] or CYP71B13 [AT5G25140] or CYP71B14 [AT5G25180] or CYP81D1 [AT5G36220] or BR6OX1 [AT5G38970] or CYP71A16 [AT5G42590] or CYP96A4 [AT5G52320] or LUT2 [AT5G57030] or CYP81F2 [AT5G57220] or CYP71B10 [AT5G57260] or CYP86A1 [AT5G58860]

6. lycopene beta cyclase (LYC) (R03824_c)
   H+_c + Reduced acceptor + gamma-Carotene => Acceptor + beta-Carotene  (cytosol)
   Genes: CYP78A8 [AT1G01190] or CYP86A4 [AT1G01600] or CYP77B1 [AT1G11600] or CYP71A18 [AT1G11610] or CYP71B28 [AT1G13090] or CYP71B29 [AT1G13100] or CYP78A5 [AT1G13710] or CYP71A12 [AT2G30750] or CYP71A13 [AT2G30770] or LYC [AT3G10230] or CYP90D1 [AT3G13730] or CYP71B16 [AT3G26150] or CYP71B17 [AT3G26160] or CYP71B19 [AT3G26170] or CYP71B21 [AT3G26190] or CYP71B22 [AT3G26200] or CYP71B23 [AT3G26210] or CYP71B3 [AT3G26220] or CYP71B24 [AT3G26230] or CYP71B25 [AT3G26270] or CYP71B4 [AT3G26280] or CYP71B26 [AT3G26290] or CYP71B34 [AT3G26300] or CYP71B35 [AT3G26310] or CYP71B36 [AT3G26320] or PAD3 [AT3G26830] or BR6OX2 [AT3G30180] or CYP71B38 [AT3G44250] or BT2 [AT3G48360] or CYP76G1 [AT3G52970] or CYP71B5 [AT3G53280] or CYP71B30P [AT3G53290] or CYP71B31 [AT3G53300] or CYP94D2 [AT3G56630] or DES-1-LIKE [AT4G04930] or CYP71A19 [AT4G13290] or CYP71A20 [AT4G13310] or CYP705A2 [AT4G15350] or CYP705A3 [AT4G15360] or CYP82C4 [AT4G31940] or FAH1 [AT4G36220] or ROT3 [AT4G36380] or CYP81H1 [AT4G37310] or CYP81D5 [AT4G37320] or CYP81D4 [AT4G37330] or CYP81D3 [AT4G37340] or CYP81D2 [AT4G37360] or CYP81D8 [AT4G37370] or CYP81F3 [AT4G37400] or CYP81F4 [AT4G37410] or CYP91A2 [AT4G37430] or CYP84A4 [AT5G04330] or CYP77A9 [AT5G04630] or CYP77A4 [AT5G04660] or CPD [AT5G05690] or CYP78A7 [AT5G09970] or CYP86B1 [AT5G23190] or CYP71A15 [AT5G24950] or CYP71A14 [AT5G24960] or CYP71B11 [AT5G25120] or CYP71B12 [AT5G25130] or CYP71B13 [AT5G25140] or CYP71B14 [AT5G25180] or CYP81D1 [AT5G36220] or BR6OX1 [AT5G38970] or CYP71A16 [AT5G42590] or CYP96A4 [AT5G52320] or LUT2 [AT5G57030] or CYP81F2 [AT5G57220] or CYP71B10 [AT5G57260] or CYP86A1 [AT5G58860]

7. BETA-OHASE 1 (BETA-HYDROXYLASE 1); beta-carotene hydroxylase (R07558_c)
   beta-Carotene => beta-Cryptoxanthin  (cytosol)
   Genes: BETA-OHASE 1 [AT4G25700] or BETA-OHASE 2 [AT5G52570]

8. BETA-OHASE 1 (BETA-HYDROXYLASE 1); beta-carotene hydroxylase (R07559_c)
   beta-Cryptoxanthin => Zeaxanthin  (cytosol)
   Genes: BETA-OHASE 1 [AT4G25700] or BETA-OHASE 2 [AT5G52570]

9. LYC (LYCOPENE CYCLASE); lycopene beta cyclase (R07856_c)
   beta-Zeacarotene => 7,8-Dihydro-beta-carotene  (cytosol)
   Genes: LYC [AT3G10230]

10. lycopene beta cyclase (LYC) (R05341_c)
   Lycopene <=> gamma-Carotene  (cytosol)
   Genes: CYP78A8 [AT1G01190] or CYP86A4 [AT1G01600] or CYP77B1 [AT1G11600] or CYP71A18 [AT1G11610] or CYP71B28 [AT1G13090] or CYP71B29 [AT1G13100] or CYP78A5 [AT1G13710] or CYP71A12 [AT2G30750] or CYP71A13 [AT2G30770] or LYC [AT3G10230] or CYP90D1 [AT3G13730] or CYP71B16 [AT3G26150] or CYP71B17 [AT3G26160] or CYP71B19 [AT3G26170] or CYP71B21 [AT3G26190] or CYP71B22 [AT3G26200] or CYP71B23 [AT3G26210] or CYP71B3 [AT3G26220] or CYP71B24 [AT3G26230] or CYP71B25 [AT3G26270] or CYP71B4 [AT3G26280] or CYP71B26 [AT3G26290] or CYP71B34 [AT3G26300] or CYP71B35 [AT3G26310] or CYP71B36 [AT3G26320] or PAD3 [AT3G26830] or BR6OX2 [AT3G30180] or CYP71B38 [AT3G44250] or BT2 [AT3G48360] or CYP76G1 [AT3G52970] or CYP71B5 [AT3G53280] or CYP71B30P [AT3G53290] or CYP71B31 [AT3G53300] or CYP94D2 [AT3G56630] or DES-1-LIKE [AT4G04930] or CYP71A19 [AT4G13290] or CYP71A20 [AT4G13310] or CYP705A2 [AT4G15350] or CYP705A3 [AT4G15360] or CYP82C4 [AT4G31940] or FAH1 [AT4G36220] or ROT3 [AT4G36380] or CYP81H1 [AT4G37310] or CYP81D5 [AT4G37320] or CYP81D4 [AT4G37330] or CYP81D3 [AT4G37340] or CYP81D2 [AT4G37360] or CYP81D8 [AT4G37370] or CYP81F3 [AT4G37400] or CYP81F4 [AT4G37410] or CYP91A2 [AT4G37430] or CYP84A4 [AT5G04330] or CYP77A9 [AT5G04630] or CYP77A4 [AT5G04660] or CPD [AT5G05690] or CYP78A7 [AT5G09970] or CYP86B1 [AT5G23190] or CYP71A15 [AT5G24950] or CYP71A14 [AT5G24960] or CYP71B11 [AT5G25120] or CYP71B12 [AT5G25130] or CYP71B13 [AT5G25140] or CYP71B14 [AT5G25180] or CYP81D1 [AT5G36220] or BR6OX1 [AT5G38970] or CYP71A16 [AT5G42590] or CYP96A4 [AT5G52320] or LUT2 [AT5G57030] or CYP81F2 [AT5G57220] or CYP71B10 [AT5G57260] or CYP86A1 [AT5G58860]

11. lycopene epsilon cyclase (R06963_c)
   Lycopene => delta-Carotene  (cytosol)
   Genes: CYP78A8 [AT1G01190] or CYP86A4 [AT1G01600] or CYP77B1 [AT1G11600] or CYP71A18 [AT1G11610] or CYP71B28 [AT1G13090] or CYP71B29 [AT1G13100] or CYP78A5 [AT1G13710] or CYP71A12 [AT2G30750] or CYP71A13 [AT2G30770] or LYC [AT3G10230] or CYP90D1 [AT3G13730] or CYP71B16 [AT3G26150] or CYP71B17 [AT3G26160] or CYP71B19 [AT3G26170] or CYP71B21 [AT3G26190] or CYP71B22 [AT3G26200] or CYP71B23 [AT3G26210] or CYP71B3 [AT3G26220] or CYP71B24 [AT3G26230] or CYP71B25 [AT3G26270] or CYP71B4 [AT3G26280] or CYP71B26 [AT3G26290] or CYP71B34 [AT3G26300] or CYP71B35 [AT3G26310] or CYP71B36 [AT3G26320] or PAD3 [AT3G26830] or BR6OX2 [AT3G30180] or CYP71B38 [AT3G44250] or BT2 [AT3G48360] or CYP76G1 [AT3G52970] or CYP71B5 [AT3G53280] or CYP71B30P [AT3G53290] or CYP71B31 [AT3G53300] or CYP94D2 [AT3G56630] or DES-1-LIKE [AT4G04930] or CYP71A19 [AT4G13290] or CYP71A20 [AT4G13310] or CYP705A2 [AT4G15350] or CYP705A3 [AT4G15360] or CYP82C4 [AT4G31940] or FAH1 [AT4G36220] or ROT3 [AT4G36380] or CYP81H1 [AT4G37310] or CYP81D5 [AT4G37320] or CYP81D4 [AT4G37330] or CYP81D3 [AT4G37340] or CYP81D2 [AT4G37360] or CYP81D8 [AT4G37370] or CYP81F3 [AT4G37400] or CYP81F4 [AT4G37410] or CYP91A2 [AT4G37430] or CYP84A4 [AT5G04330] or CYP77A9 [AT5G04630] or CYP77A4 [AT5G04660] or CPD [AT5G05690] or CYP78A7 [AT5G09970] or CYP86B1 [AT5G23190] or CYP71A15 [AT5G24950] or CYP71A14 [AT5G24960] or CYP71B11 [AT5G25120] or CYP71B12 [AT5G25130] or CYP71B13 [AT5G25140] or CYP71B14 [AT5G25180] or CYP81D1 [AT5G36220] or BR6OX1 [AT5G38970] or CYP71A16 [AT5G42590] or CYP96A4 [AT5G52320] or LUT2 [AT5G57030] or CYP81F2 [AT5G57220] or CYP71B10 [AT5G57260] or CYP86A1 [AT5G58860]

12. lycopene beta cyclase (LYC) (R06962_c)
   delta-Carotene => alpha-Carotene  (cytosol)
   Genes: CYP78A8 [AT1G01190] or CYP86A4 [AT1G01600] or CYP77B1 [AT1G11600] or CYP71A18 [AT1G11610] or CYP71B28 [AT1G13090] or CYP71B29 [AT1G13100] or CYP78A5 [AT1G13710] or CYP71A12 [AT2G30750] or CYP71A13 [AT2G30770] or LYC [AT3G10230] or CYP90D1 [AT3G13730] or CYP71B16 [AT3G26150] or CYP71B17 [AT3G26160] or CYP71B19 [AT3G26170] or CYP71B21 [AT3G26190] or CYP71B22 [AT3G26200] or CYP71B23 [AT3G26210] or CYP71B3 [AT3G26220] or CYP71B24 [AT3G26230] or CYP71B25 [AT3G26270] or CYP71B4 [AT3G26280] or CYP71B26 [AT3G26290] or CYP71B34 [AT3G26300] or CYP71B35 [AT3G26310] or CYP71B36 [AT3G26320] or PAD3 [AT3G26830] or BR6OX2 [AT3G30180] or CYP71B38 [AT3G44250] or BT2 [AT3G48360] or CYP76G1 [AT3G52970] or CYP71B5 [AT3G53280] or CYP71B30P [AT3G53290] or CYP71B31 [AT3G53300] or CYP94D2 [AT3G56630] or DES-1-LIKE [AT4G04930] or CYP71A19 [AT4G13290] or CYP71A20 [AT4G13310] or CYP705A2 [AT4G15350] or CYP705A3 [AT4G15360] or CYP82C4 [AT4G31940] or FAH1 [AT4G36220] or ROT3 [AT4G36380] or CYP81H1 [AT4G37310] or CYP81D5 [AT4G37320] or CYP81D4 [AT4G37330] or CYP81D3 [AT4G37340] or CYP81D2 [AT4G37360] or CYP81D8 [AT4G37370] or CYP81F3 [AT4G37400] or CYP81F4 [AT4G37410] or CYP91A2 [AT4G37430] or CYP84A4 [AT5G04330] or CYP77A9 [AT5G04630] or CYP77A4 [AT5G04660] or CPD [AT5G05690] or CYP78A7 [AT5G09970] or CYP86B1 [AT5G23190] or CYP71A15 [AT5G24950] or CYP71A14 [AT5G24960] or CYP71B11 [AT5G25120] or CYP71B12 [AT5G25130] or CYP71B13 [AT5G25140] or CYP71B14 [AT5G25180] or CYP81D1 [AT5G36220] or BR6OX1 [AT5G38970] or CYP71A16 [AT5G42590] or CYP96A4 [AT5G52320] or LUT2 [AT5G57030] or CYP81F2 [AT5G57220] or CYP71B10 [AT5G57260] or CYP86A1 [AT5G58860]

13. BETA-OHASE 1 (BETA-HYDROXYLASE 1); beta-carotene hydroxylase (R07530_c)
   alpha-Carotene => Zeinoxanthin  (cytosol)
   Genes: BETA-OHASE 1 [AT4G25700] or BETA-OHASE 2 [AT5G52570]

14. LUT1 (LUTEIN DEFICIENT 1); oxygen binding  [SP:tr:Q6TBX7_ARATH] (R07531_c)
   Zeinoxanthin => Lutein  (cytosol)
   Genes: LUT1 [AT3G53130]

15. LUT1 (LUTEIN DEFICIENT 1); oxygen binding  [SP:tr:Q6TBX7_ARATH] (R07850_c)
   alpha-Carotene => alpha-Cryptoxanthin  (cytosol)
   Genes: LUT1 [AT3G53130]

16. BETA-OHASE 1 (BETA-HYDROXYLASE 1); beta-carotene hydroxylase (R07851_c)
   alpha-Cryptoxanthin => Lutein  (cytosol)
   Genes: BETA-OHASE 1 [AT4G25700] or BETA-OHASE 2 [AT5G52570]

17. LUT2 (LUTEIN DEFICIENT 2); lycopene epsilon cyclase (R07840_c)
   delta-Carotene => epsilon-Carotene  (cytosol)
   Genes: LUT2 [AT5G57030]

18. BETA-OHASE 1 (BETA-HYDROXYLASE 1); beta-carotene hydroxylase (R07554_c)
   (2'S)-Deoxymyxol 2'-(2,4-di-O-methyl-alpha-L-fucoside) => (3R,2'S)-Myxol 2'-(2,4-di-O-methyl-alpha-L-fucoside)  (cytosol)
   Genes: BETA-OHASE 1 [AT4G25700] or BETA-OHASE 2 [AT5G52570]

19. BETA-OHASE 1 (BETA-HYDROXYLASE 1); beta-carotene hydroxylase (R07556_c)
   (2'S)-Deoxymyxol 2'-alpha-L-fucoside => (3R,2'S)-Myxol 2'-alpha-L-fucoside  (cytosol)
   Genes: BETA-OHASE 1 [AT4G25700] or BETA-OHASE 2 [AT5G52570]

20. BETA-OHASE 1 (BETA-HYDROXYLASE 1); beta-carotene hydroxylase (R07561_c)
   Echinenone => 3'-Hydroxyechinenone  (cytosol)
   Genes: BETA-OHASE 1 [AT4G25700] or BETA-OHASE 2 [AT5G52570]

21. BETA-OHASE 1 (BETA-HYDROXYLASE 1); beta-carotene hydroxylase (R07569_c)
   3'-Hydroxyechinenone => Adonixanthin  (cytosol)
   Genes: BETA-OHASE 1 [AT4G25700] or BETA-OHASE 2 [AT5G52570]

22. BETA-OHASE 1 (BETA-HYDROXYLASE 1); beta-carotene hydroxylase (R07562_c)
   Echinenone => 3-Hydroxyechinenone  (cytosol)
   Genes: BETA-OHASE 1 [AT4G25700] or BETA-OHASE 2 [AT5G52570]

23. BETA-OHASE 1 (BETA-HYDROXYLASE 1); beta-carotene hydroxylase (R07570_c)
   3-Hydroxyechinenone => Adonixanthin  (cytosol)
   Genes: BETA-OHASE 1 [AT4G25700] or BETA-OHASE 2 [AT5G52570]

24. BETA-OHASE 1 (BETA-HYDROXYLASE 1); beta-carotene hydroxylase (R07568_c)
   Canthaxanthin => Phoenicoxanthin  (cytosol)
   Genes: BETA-OHASE 1 [AT4G25700] or BETA-OHASE 2 [AT5G52570]

25. BETA-OHASE 1 (BETA-HYDROXYLASE 1); beta-carotene hydroxylase (R07572_c)
   Phoenicoxanthin => Astaxanthin  (cytosol)
   Genes: BETA-OHASE 1 [AT4G25700] or BETA-OHASE 2 [AT5G52570]